Aminobenzoate degradation in Listeria monocytogenes serotype 1/2a str. 02-5993
Subsystem of 1196180.3 (emmamglass/PATHGENN), a genome-scale metabolic model of Listeria monocytogenes serotype 1/2a str. 02-5993. It holds 5 reactions and 10 genes.
The model file names no subsystems; reactions are grouped by the subsystem or pathway that their identifiers have in BiGG, VMH, KEGG or MetaCyc, so a group may be only a fragment of its pathway.
Gene identifiers with a prefix, such as lmo:lmo1381, appear to be sequence matches in KEGG and can belong to other species.

- o-Nitrobenzoate + 2 NADPH + 2 H+ <-> o-Hydroxylaminobenzoate + H2O + 2 NADP in the cytosol. rxn07541 (EC 1.7.1.-), encoded by ag:BAF56676.
- Benzoyl phosphate + H2O -> Benzoate + Phosphate + H+ in the cytosol. Benzoyl phosphate phosphohydrolase (EC 3.6.1.7), encoded by lmo:lmo1381.
- Benzamide + H2O -> NH3 + Benzoate in the cytosol. Acylamide aminohydrolase (EC 3.5.1.4), encoded by lagg:B0E33_10030 or lmn:LM5578_0928 or lmn:LM5578_0257 or fbt:D770_25305.
- Vanillin + H2O + NAD <-> Vanillate + NADH + 2 H+ in the cytosol. vanillin:NAD oxidoreductase (EC 1.2.1.67), encoded by pstg:E8M01_18255 or phr:C6569_00880.
- 4-Nitrophenyl phosphate + H2O <-> PNP + Phosphate in the cytosol. 4-Nitrophenylphosphatase (EC 3.1.3.1, 3.1.3.2, 3.1.3.41), encoded by lmo:lmo2401 or salr:FQU85_09145.